A KEGG organism pathway
Organism: Thermomonas carbonis (Prokaryotes > Bacteria > other Gammaproteobacteria > Thermomonas) (part 1 of 2)
The steps and any description are KEGG's general ones. This genome's genes are matched to them by orthology.

## Reaction sequence 1
Step 1: Oxaloacetate + Propanoyl-CoA <=> 2-Methylcitrate. 2-Methylcitrate + CoA <=> Propanoyl-CoA + Oxaloacetate + H2O (R00931, EC 2.3.3.5). Catalysed by 2-methylcitrate synthase: prpC (H9L16_09340).
Step 2: 2-Methylcitrate <=> 2-Methyl-trans-aconitate. 2-Methylcitrate <=> 2-Methyl-trans-aconitate + H2O (R11263, EC 4.2.1.117). Catalysed by 2-methylcitrate dehydratase (2-methyl-trans-aconitate forming): acnD (H9L16_07140).
Step 3: 2-Methyl-trans-aconitate <=> (Z)-But-2-ene-1,2,3-tricarboxylate (R11264, EC 5.3.3.-). Catalysed by 2-methylaconitate isomerase: prpF (H9L16_07135).
Step 4: (Z)-But-2-ene-1,2,3-tricarboxylate <=> (2S,3R)-3-Hydroxybutane-1,2,3-tricarboxylate. (2S,3R)-3-Hydroxybutane-1,2,3-tricarboxylate <=> (Z)-But-2-ene-1,2,3-tricarboxylate + H2O (R04425, EC 4.2.1.99). Catalysed by aconitate hydratase 2 / 2-methylisocitrate dehydratase: acnB (H9L16_13045); aconitate hydratase A / 2-methylisocitrate dehydratase: acnA (H9L16_13030).
Step 5: (2S,3R)-3-Hydroxybutane-1,2,3-tricarboxylate <=> Succinate. (2S,3R)-3-Hydroxybutane-1,2,3-tricarboxylate <=> Pyruvate + Succinate (R00409, EC 4.1.3.30). Catalysed by isocitrate/methylisocitrate lyase: aceA (H9L16_04110); methylisocitrate lyase: prpB (H9L16_09335).
Step 6: Succinate <=> Fumarate. Quinone + Succinate <=> Hydroquinone + Fumarate (R02164, EC 1.3.5.1). Catalysed by succinate dehydrogenase flavoprotein subunit: H9L16_11100; succinate dehydrogenase iron-sulfur subunit: H9L16_11105; succinate dehydrogenase cytochrome b subunit: sdhC (H9L16_11090); succinate dehydrogenase membrane anchor subunit: sdhD (H9L16_11095).
Step 7: Fumarate <=> (S)-Malate. (S)-Malate <=> Fumarate + H2O (R01082, EC 4.2.1.2). Catalysed by fumarate hydratase, class I: H9L16_14980; fumarate hydratase, class II: H9L16_12600.
Step 8: (S)-Malate <=> Oxaloacetate. (S)-Malate + NAD+ <=> Oxaloacetate + NADH + H+ (R00342, EC 1.1.1.37). Catalysed by malate dehydrogenase: H9L16_09330.

## Reaction sequence 2
Step 1: D-Fructose 6-phosphate + D-Glyceraldehyde 3-phosphate <=> D-Erythrose 4-phosphate + D-Xylulose 5-phosphate (R01067, EC 2.2.1.1). Catalysed by transketolase: tkt (H9L16_02150).
Step 2: D-Erythrose 4-phosphate + D-Fructose 6-phosphate <=> Sedoheptulose 7-phosphate + D-Glyceraldehyde 3-phosphate. Sedoheptulose 7-phosphate + D-Glyceraldehyde 3-phosphate <=> D-Erythrose 4-phosphate + D-Fructose 6-phosphate (R08575, EC 2.2.1.2). Catalysed by transaldolase: tal (H9L16_06015).
Step 3: Sedoheptulose 7-phosphate + D-Glyceraldehyde 3-phosphate <=> D-Ribose 5-phosphate + D-Xylulose 5-phosphate (R01641, EC 2.2.1.1). Catalysed by transketolase: tkt.
Step 4: D-Xylulose 5-phosphate <=> D-Ribulose 5-phosphate. D-Ribulose 5-phosphate <=> D-Xylulose 5-phosphate (R01529, EC 5.1.3.1). Catalysed by ribulose-phosphate 3-epimerase: H9L16_07365.
Step 5: D-Ribulose 5-phosphate <=> D-Ribose 5-phosphate. D-Ribose 5-phosphate <=> D-Ribulose 5-phosphate (R01056, EC 5.3.1.6). Catalysed by ribose 5-phosphate isomerase A: rpiA (H9L16_02380).

## Reaction sequence 3
Step 1: beta-D-Glucose 6-phosphate <=> D-Glucono-1,5-lactone 6-phosphate. beta-D-Glucose 6-phosphate + NADP+ <=> D-Glucono-1,5-lactone 6-phosphate + NADPH + H+ (R02736, EC 1.1.1.363, 1.1.1.49). Catalysed by glucose-6-phosphate 1-dehydrogenase: zwf (H9L16_15420).
Step 2: D-Glucono-1,5-lactone 6-phosphate <=> 6-Phospho-D-gluconate. D-Glucono-1,5-lactone 6-phosphate + H2O <=> 6-Phospho-D-gluconate (R02035, EC 3.1.1.31). Catalysed by 6-phosphogluconolactonase: pgl (H9L16_15425).
Step 3: 6-Phospho-D-gluconate <=> 2-Dehydro-3-deoxy-6-phospho-D-gluconate. 6-Phospho-D-gluconate <=> 2-Dehydro-3-deoxy-6-phospho-D-gluconate + H2O (R02036, EC 4.2.1.12). Catalysed by phosphogluconate dehydratase: H9L16_15430.
Step 4: 2-Dehydro-3-deoxy-6-phospho-D-gluconate <=> D-Glyceraldehyde 3-phosphate + Pyruvate (R05605, EC 4.1.2.14). Catalysed by 2-dehydro-3-deoxyphosphogluconate aldolase / (4S)-4-hydroxy-2-oxoglutarate aldolase: H9L16_15440.

## Reaction sequence 4
Step 1: Sulfate <=> Adenylyl sulfate. ATP + Sulfate <=> Diphosphate + Adenylyl sulfate (R00529, EC 2.7.7.4). Catalysed by bifunctional enzyme CysN/CysC: cysN (H9L16_11200); sulfate adenylyltransferase subunit 2: cysD (H9L16_11195).
Step 2: Adenylyl sulfate <=> 3'-Phosphoadenylyl sulfate. ATP + Adenylyl sulfate <=> ADP + 3'-Phosphoadenylyl sulfate (R00509, EC 2.7.1.25). Catalysed by bifunctional enzyme CysN/CysC: cysN.
Step 3: 3'-Phosphoadenylyl sulfate <=> Sulfite. Thioredoxin + 3'-Phosphoadenylyl sulfate <=> Thioredoxin disulfide + Sulfite + Adenosine 3',5'-bisphosphate (R02021, EC 1.8.4.8). Catalysed by phosphoadenosine phosphosulfate reductase: H9L16_01350.
Step 4: Sulfite <=> Hydrogen sulfide. Hydrogen sulfide + 3 NADP+ + 3 H2O <=> Sulfite + 3 NADPH + 3 H+ (R00858, EC 1.8.1.2). Catalysed by sulfite reductase (NADPH) flavoprotein alpha-component: H9L16_01340; sulfite reductase (NADPH) hemoprotein beta-component: cysI (H9L16_01345).

## Reaction sequence 5 (genes listed for only part of it)
Step 1: CO2 + D-Ribulose 1,5-bisphosphate <=> 3-Phospho-D-glycerate. D-Ribulose 1,5-bisphosphate + CO2 + H2O <=> 2 3-Phospho-D-glycerate (R00024, EC 4.1.1.39). Catalysed by ribulose-bisphosphate carboxylase large chain: H9L16_02760.
Step 2: 3-Phospho-D-glycerate <=> 3-Phospho-D-glyceroyl phosphate. ATP + 3-Phospho-D-glycerate <=> ADP + 3-Phospho-D-glyceroyl phosphate (R01512, EC 2.7.2.3). Catalysed by phosphoglycerate kinase: H9L16_02100.
Step 3: 3-Phospho-D-glyceroyl phosphate <=> D-Glyceraldehyde 3-phosphate. D-Glyceraldehyde 3-phosphate + Orthophosphate + NAD+ <=> 3-Phospho-D-glyceroyl phosphate + NADH + H+ (R01061, EC 1.2.1.12). Catalysed by glyceraldehyde 3-phosphate dehydrogenase (phosphorylating): gap (H9L16_02120).
Step 4: D-Glyceraldehyde 3-phosphate <=> Glycerone phosphate (R01015, EC 5.3.1.1). Catalysed by triosephosphate isomerase (TIM): H9L16_15120.
Step 5: D-Glyceraldehyde 3-phosphate + Glycerone phosphate <=> D-Fructose 1,6-bisphosphate. D-Fructose 1,6-bisphosphate <=> Glycerone phosphate + D-Glyceraldehyde 3-phosphate (R01068, EC 4.1.2.13). Catalysed by fructose-bisphosphate aldolase, class I: H9L16_02090.
Step 6: D-Fructose 1,6-bisphosphate <=> D-Fructose 6-phosphate. D-Fructose 1,6-bisphosphate + H2O <=> D-Fructose 6-phosphate + Orthophosphate (R00762, EC 3.1.3.11). Catalysed by fructose-1,6-bisphosphatase I: H9L16_05320.
Step 7: D-Fructose 6-phosphate + D-Glyceraldehyde 3-phosphate <=> D-Erythrose 4-phosphate + D-Xylulose 5-phosphate. Reaction R01067 (tkt), as in step 1 of reaction sequence 2.
Step 8: D-Erythrose 4-phosphate + Glycerone phosphate <=> Sedoheptulose 1,7-bisphosphate. Sedoheptulose 1,7-bisphosphate <=> Glycerone phosphate + D-Erythrose 4-phosphate (R01829, EC 4.1.2.13). Catalysed by fructose-bisphosphate aldolase, class I: H9L16_02090.
Step 9: From the product of step 7: D-Erythrose 4-phosphate + D-Fructose 6-phosphate <=> Sedoheptulose 7-phosphate + D-Glyceraldehyde 3-phosphate. Reaction R08575 (tal), as in step 2 of reaction sequence 2.
Step 10: From the product of step 8: Sedoheptulose 1,7-bisphosphate <=> Sedoheptulose 7-phosphate. Reaction R01845. No gene is listed for this step.
Step 11: Sedoheptulose 7-phosphate + D-Glyceraldehyde 3-phosphate <=> D-Ribose 5-phosphate + D-Xylulose 5-phosphate. Reaction R01641 (tkt), as in step 3 of reaction sequence 2.
Step 12: D-Ribose 5-phosphate <=> D-Ribulose 5-phosphate. Reaction R01056 (rpiA), as in step 5 of reaction sequence 2.
Step 13: From the product of step 11: D-Xylulose 5-phosphate <=> D-Ribulose 5-phosphate. Reaction R01529 (H9L16_07365), as in step 4 of reaction sequence 2.
Step 14: D-Ribulose 5-phosphate <=> D-Ribulose 1,5-bisphosphate. Reaction R01523. No gene is listed for this step.

## Reaction sequence 6 (genes listed for only part of it)
Step 1: beta-D-Glucose 6-phosphate <=> D-Glucono-1,5-lactone 6-phosphate. Reaction R02736 (zwf), as in step 1 of reaction sequence 3. Alternatively: beta-D-Glucose 6-phosphate + NAD+ <=> D-Glucono-1,5-lactone 6-phosphate + NADH + H+ (R10907, EC 1.1.1.363). Catalysed by glucose-6-phosphate 1-dehydrogenase: zwf.
Step 2: D-Glucono-1,5-lactone 6-phosphate <=> 6-Phospho-D-gluconate. Reaction R02035 (pgl), as in step 2 of reaction sequence 3.
Step 3: 6-Phospho-D-gluconate <=> D-Ribulose 5-phosphate. Reaction R01528 or R10221. No gene is listed for this step.
Step 4: D-Ribulose 5-phosphate <=> D-Xylulose 5-phosphate. Reaction R01529 (H9L16_07365), as in step 4 of reaction sequence 2.
Step 5: From the product of step 3: D-Ribulose 5-phosphate <=> D-Ribose 5-phosphate. Reaction R01056 (rpiA), as in step 5 of reaction sequence 2.
Step 6: D-Ribose 5-phosphate + D-Xylulose 5-phosphate <=> Sedoheptulose 7-phosphate + D-Glyceraldehyde 3-phosphate. Reaction R01641 (tkt), as in step 3 of reaction sequence 2.
Step 7: Sedoheptulose 7-phosphate + D-Glyceraldehyde 3-phosphate <=> D-Erythrose 4-phosphate + D-Fructose 6-phosphate. Reaction R08575 (tal), as in step 2 of reaction sequence 2.
Step 8: D-Erythrose 4-phosphate + D-Xylulose 5-phosphate <=> D-Fructose 6-phosphate + D-Glyceraldehyde 3-phosphate. Reaction R01067 (tkt), as in step 1 of reaction sequence 2.
Step 9: D-Fructose 6-phosphate <=> alpha-D-Glucose 6-phosphate. alpha-D-Glucose 6-phosphate <=> D-Fructose 6-phosphate (R13199, EC 5.3.1.9). Catalysed by glucose-6-phosphate isomerase: pgi (H9L16_15315).
Step 10: alpha-D-Glucose 6-phosphate <=> beta-D-Glucose 6-phosphate (R02739, EC 5.1.3.15, 5.3.1.9). Catalysed by glucose-6-phosphate 1-epimerase: H9L16_06615; glucose-6-phosphate isomerase: pgi.

## Reaction sequence 7 (genes listed for only part of it)
Step 1: Acetyl-CoA <=> Pyruvate. Reaction R01196 or R10866. No gene is listed for this step.
Step 2: Pyruvate <=> Phosphoenolpyruvate. ATP + Pyruvate + H2O <=> AMP + Phosphoenolpyruvate + Orthophosphate (R00199, EC 2.7.9.2). Catalysed by pyruvate, water dikinase: ppsA (H9L16_13370).
Step 3: Phosphoenolpyruvate <=> Oxaloacetate. Orthophosphate + Oxaloacetate <=> H2O + Phosphoenolpyruvate + CO2 (R00345, EC 4.1.1.31). Catalysed by phosphoenolpyruvate carboxylase: ppc (H9L16_03675).
Step 4: Oxaloacetate <=> (S)-Malate. Reaction R00342 (H9L16_09330), as in step 8 of reaction sequence 1.
Step 5: (S)-Malate <=> Fumarate. Reaction R01082 (H9L16_14980, H9L16_12600), as in step 7 of reaction sequence 1.
Step 6: Fumarate <=> Succinate. Reaction R02164 (H9L16_11100, H9L16_11105, sdhC, sdhD), as in step 6 of reaction sequence 1.
Step 7: Succinate <=> Succinyl-CoA. ATP + Succinate + CoA <=> ADP + Orthophosphate + Succinyl-CoA (R00405, EC 6.2.1.5). Catalysed by succinyl-CoA synthetase alpha subunit: sucD (H9L16_08150); succinyl-CoA synthetase beta subunit: sucC (H9L16_08145).
Step 8: Succinyl-CoA <=> 2-Oxoglutarate. Reaction R01197. No gene is listed for this step.
Step 9: 2-Oxoglutarate <=> Isocitrate. Isocitrate + NADP+ <=> 2-Oxoglutarate + CO2 + NADPH + H+ (R00267, EC 1.1.1.42). Catalysed by isocitrate dehydrogenase: H9L16_05045.
Step 10: Isocitrate <=> cis-Aconitate. Isocitrate <=> cis-Aconitate + H2O (R01900, EC 4.2.1.3). Catalysed by aconitate hydratase: acnA; aconitate hydratase 2 / 2-methylisocitrate dehydratase: acnB.
Step 11: cis-Aconitate <=> Citrate. Citrate <=> cis-Aconitate + H2O (R01325, EC 4.2.1.3). Catalysed by aconitate hydratase: acnA; aconitate hydratase 2 / 2-methylisocitrate dehydratase: acnB.
Step 12: Citrate <=> (3S)-Citryl-CoA. Reaction R01322. No gene is listed for this step.
Step 13: (3S)-Citryl-CoA <=> Oxaloacetate + Acetyl-CoA. Reaction R00354. No gene is listed for this step.

## Reaction sequence 8 (genes listed for only part of it)
Step 1: S,S-Dimethyl-beta-propiothetin <=> 3-(Methylthio)propanoate. Reaction R10333. No gene is listed for this step.
Step 2: 3-(Methylthio)propanoate <=> 3-(Methylthio)propanoyl-CoA. ATP + 3-(Methylthio)propanoate + CoA <=> AMP + Diphosphate + 3-(Methylthio)propanoyl-CoA (R10820, EC 6.2.1.44). Catalysed by 3-(methylthio)propionyl---CoA ligase: H9L16_07120.
Step 3: 3-(Methylthio)propanoyl-CoA <=> 3-(Methylthio)acryloyl-CoA. 3-(Methylthio)propanoyl-CoA + Acceptor <=> 3-(Methylthio)acryloyl-CoA + Reduced acceptor (R11130, EC 1.3.99.41). Catalysed by 3-(methylsulfanyl)propanoyl-CoA dehydrogenase: H9L16_00925.
Step 4: 3-(Methylthio)acryloyl-CoA <=> Methanethiol + Acetaldehyde. Reaction R10936. No gene is listed for this step.

## Further reactions
- Acetyl-CoA <=> Malonyl-CoA. ATP + Acetyl-CoA + HCO3- <=> ADP + Orthophosphate + Malonyl-CoA (R00742, EC 6.4.1.2). Catalysed by acetyl-CoA carboxylase, biotin carboxylase subunit: accC (H9L16_02860); acetyl-CoA carboxylase carboxyl transferase subunit alpha: H9L16_00275; acetyl-CoA carboxylase carboxyl transferase subunit beta: H9L16_15140; acetyl-CoA carboxylase biotin carboxyl carrier protein: H9L16_02855.
- 3-Hydroxypropionyl-CoA <=> Propenoyl-CoA. 3-Hydroxypropionyl-CoA <=> Propenoyl-CoA + H2O (R03045, EC 4.2.1.17). Catalysed by 3-hydroxyacyl-CoA dehydrogenase / enoyl-CoA hydratase / 3-hydroxybutyryl-CoA epimerase: H9L16_10755.
- Propenoyl-CoA <=> Propanoyl-CoA. Propanoyl-CoA + NADP+ <=> Propenoyl-CoA + NADPH + H+ (R00919, EC 1.3.1.-). Catalysed by acrylyl-CoA reductase (NADPH): H9L16_12555.
- Crotonoyl-CoA <=> (S)-3-Hydroxybutanoyl-CoA. (S)-3-Hydroxybutanoyl-CoA <=> Crotonoyl-CoA + H2O (R03026, EC 4.2.1.17). Catalysed by 3-hydroxyacyl-CoA dehydrogenase / enoyl-CoA hydratase / 3-hydroxybutyryl-CoA epimerase: H9L16_10755.
- (S)-3-Hydroxybutanoyl-CoA <=> Acetoacetyl-CoA. (S)-3-Hydroxybutanoyl-CoA + NAD+ <=> Acetoacetyl-CoA + NADH + H+ (R01975, EC 1.1.1.35). Catalysed by 3-hydroxyacyl-CoA dehydrogenase / enoyl-CoA hydratase / 3-hydroxybutyryl-CoA epimerase: H9L16_10755; 3-hydroxyacyl-CoA dehydrogenase: H9L16_10255, H9L16_13480.
- Acetoacetyl-CoA <=> Acetyl-CoA. 2 Acetyl-CoA <=> CoA + Acetoacetyl-CoA (R00238, EC 2.3.1.16, 2.3.1.9). Catalysed by acetyl-CoA C-acetyltransferase: H9L16_05860, H9L16_10260, H9L16_14390; acetyl-CoA acyltransferase: H9L16_13485.
- 2-Hydroxymuconate semialdehyde <=> 2-Hydroxymuconate. 2-Hydroxymuconate semialdehyde + NAD+ + H2O <=> 2-Hydroxymuconate + NADH + H+ (R02762, EC 1.2.1.85). Catalysed by aminomuconate-semialdehyde/2-hydroxymuconate-6-semialdehyde dehydrogenase: H9L16_12765.
- 2-Hydroxy-2,4-pentadienoate <=> 4-Hydroxy-2-oxopentanoate. 2-Hydroxy-2,4-pentadienoate + H2O <=> 4-Hydroxy-2-oxopentanoate (R02601, EC 4.2.1.80). Catalysed by 2-keto-4-pentenoate hydratase: H9L16_06085.
- 2-Hydroxy-5-methyl-cis,cis-muconic semialdehyde <=> 2-Hydroxy-5-methyl-cis,cis-muconate. 2-Hydroxy-5-methyl-cis,cis-muconic semialdehyde + NAD+ + H2O <=> 2-Hydroxy-5-methyl-cis,cis-muconate + NADH + H+ (R05353, EC 1.2.1.85). Catalysed by aminomuconate-semialdehyde/2-hydroxymuconate-6-semialdehyde dehydrogenase: H9L16_12765.
- Acetoacetyl-CoA <=> (R)-3-Hydroxybutanoyl-CoA. (R)-3-Hydroxybutanoyl-CoA + NADP+ <=> Acetoacetyl-CoA + NADPH + H+ (R01977, EC 1.1.1.36). Catalysed by acetoacetyl-CoA reductase: phbB (H9L16_14945).
- Oxaloacetate + Acetyl-CoA <=> Citrate. Citrate + CoA <=> Acetyl-CoA + H2O + Oxaloacetate (R00351, EC 2.3.3.1, 2.3.3.5). Catalysed by citrate synthase: H9L16_02225; 2-methylcitrate synthase: prpC.
- Isocitrate <=> Oxalosuccinate. Isocitrate + NADP+ <=> Oxalosuccinate + NADPH + H+ (R01899, EC 1.1.1.42). Catalysed by isocitrate dehydrogenase: H9L16_05045.
- Oxalosuccinate <=> 2-Oxoglutarate. Oxalosuccinate <=> 2-Oxoglutarate + CO2 (R00268, EC 1.1.1.42). Catalysed by isocitrate dehydrogenase: H9L16_05045.
- 2-Oxoglutarate <=> L-Glutamate. L-Glutamate + NADP+ + H2O <=> 2-Oxoglutarate + Ammonia + NADPH + H+ (R00248, EC 1.4.1.13). Catalysed by glutamate synthase (NADPH) large chain: gltB (H9L16_06240); glutamate synthase (NADPH) small chain: H9L16_06235.
- Glutaryl-CoA <=> Crotonoyl-CoA. Glutaryl-CoA + Electron-transferring flavoprotein <=> Crotonoyl-CoA + Reduced electron-transferring flavoprotein + CO2 (R02488, EC 1.3.8.6). Catalysed by glutaryl-CoA dehydrogenase: H9L16_11045.
- L-2-Aminoadipate 6-semialdehyde <=> L-2-Aminoadipate (R13037). Catalysed by L-aminoadipate-semialdehyde dehydrogenase: H9L16_10925.
- Glycine <=> L-Serine. 5,10-Methylenetetrahydrofolate + Glycine + H2O <=> Tetrahydrofolate + L-Serine (R00945, EC 2.1.2.1). Catalysed by glycine hydroxymethyltransferase: H9L16_07880.
- 2-Phospho-D-glycerate <=> Phosphoenolpyruvate. 2-Phospho-D-glycerate <=> Phosphoenolpyruvate + H2O (R00658, EC 4.2.1.11). Catalysed by enolase 1/2/3: eno (H9L16_09930).
- trans-Cinnamate <=> cis-3-(3-Carboxyethenyl)-3,5-cyclohexadiene-1,2-diol. trans-Cinnamate + Oxygen + NADH + H+ <=> cis-3-(3-Carboxyethenyl)-3,5-cyclohexadiene-1,2-diol + NAD+ (R06783, EC 1.14.12.19). Catalysed by 3-phenylpropionate/trans-cinnamate dioxygenase ferredoxin component: H9L16_01240.
- 5-Carboxy-2-pentenoyl-CoA <=> (3S)-3-Hydroxyadipyl-CoA. 5-Carboxy-2-pentenoyl-CoA + H2O <=> (3S)-3-Hydroxyadipyl-CoA (R06942, EC 4.2.1.17). Catalysed by 3-hydroxyacyl-CoA dehydrogenase / enoyl-CoA hydratase / 3-hydroxybutyryl-CoA epimerase: H9L16_10755.
- (3S)-3-Hydroxyadipyl-CoA <=> 3-Oxoadipyl-CoA. (3S)-3-Hydroxyadipyl-CoA + NAD+ <=> 3-Oxoadipyl-CoA + NADH + H+ (R06941, EC 1.1.1.35). Catalysed by 3-hydroxyacyl-CoA dehydrogenase / enoyl-CoA hydratase / 3-hydroxybutyryl-CoA epimerase: H9L16_10755.
- 3-Oxoadipyl-CoA <=> Succinyl-CoA. Succinyl-CoA + Acetyl-CoA <=> CoA + 3-Oxoadipyl-CoA (R00829, EC 2.3.1.16). Catalysed by acetyl-CoA acyltransferase: H9L16_13485.
- Acetate <=> Acetyl-CoA. ATP + Acetate + CoA <=> AMP + Diphosphate + Acetyl-CoA (R00235, EC 6.2.1.1). Catalysed by acetyl-CoA synthetase: acs (H9L16_04620).
- 10-Formyltetrahydrofolate <=> 5,10-Methenyltetrahydrofolate. 5,10-Methenyltetrahydrofolate + H2O <=> 10-Formyltetrahydrofolate + H+ (R01655, EC 3.5.4.9). Catalysed by methylenetetrahydrofolate dehydrogenase (NADP+) / methenyltetrahydrofolate cyclohydrolase: folD (H9L16_13405).
- 5,10-Methenyltetrahydrofolate <=> 5,10-Methylenetetrahydrofolate. 5,10-Methylenetetrahydrofolate + NADP+ <=> 5,10-Methenyltetrahydrofolate + NADPH (R01220, EC 1.5.1.5). Catalysed by methylenetetrahydrofolate dehydrogenase (NADP+) / methenyltetrahydrofolate cyclohydrolase: folD.
- 5,10-Methylenetetrahydrofolate <=> 5-Methyltetrahydrofolate. 5-Methyltetrahydrofolate + NAD+ <=> 5,10-Methylenetetrahydrofolate + NADH + H+ (R07168, EC 1.5.1.54). Catalysed by methylenetetrahydrofolate reductase (NADH): metF (H9L16_01980).
- (2R)-O-Phospho-3-sulfolactate <=> (2R)-3-Sulfolactate. (2R)-O-Phospho-3-sulfolactate + H2O <=> (2R)-3-Sulfolactate + Orthophosphate (R05789, EC 3.1.3.71). Catalysed by 2-phosphosulfolactate phosphatase: H9L16_10245.
- (2R)-3-Sulfolactate <=> 3-Sulfopyruvate. (2R)-3-Sulfolactate + NAD+ <=> 3-Sulfopyruvate + NADH + H+ (R07136, EC 1.1.1.37). Catalysed by malate dehydrogenase: H9L16_09330.
- D-Galactonate <=> 2-Dehydro-3-deoxy-D-galactonate. D-Galactonate <=> 2-Dehydro-3-deoxy-D-galactonate + H2O (R03033, EC 4.2.1.6). Catalysed by galactonate dehydratase: dgoD (H9L16_13135).
- L-Aspartate <=> 4-Phospho-L-aspartate. ATP + L-Aspartate <=> ADP + 4-Phospho-L-aspartate (R00480, EC 2.7.2.4). Catalysed by bifunctional diaminopimelate decarboxylase / aspartate kinase: H9L16_01125.
- 4-Phospho-L-aspartate <=> L-Aspartate 4-semialdehyde. L-Aspartate 4-semialdehyde + Orthophosphate + NADP+ <=> 4-Phospho-L-aspartate + NADPH + H+ (R02291, EC 1.2.1.11). Catalysed by aspartate-semialdehyde dehydrogenase: H9L16_15175.
- 2-Dehydro-3-deoxy-D-gluconate <=> 2-Dehydro-3-deoxy-6-phospho-D-gluconate. ATP + 2-Dehydro-3-deoxy-D-gluconate <=> ADP + 2-Dehydro-3-deoxy-6-phospho-D-gluconate (R01541, EC 2.7.1.45). Catalysed by 2-dehydro-3-deoxygluconokinase: H9L16_06060.
- D-Fructose 6-phosphate <=> D-Fructose 1,6-bisphosphate. ATP + D-Fructose 6-phosphate <=> ADP + D-Fructose 1,6-bisphosphate (R00756, EC 2.7.1.11). Catalysed by ATP-dependent phosphofructokinase / diphosphate-dependent phosphofructokinase: H9L16_02515.
- (S)-Malate <=> Pyruvate + CO2. (S)-Malate + NADP+ <=> Pyruvate + CO2 + NADPH + H+ (R00216, EC 1.1.1.40). Catalysed by malate dehydrogenase (oxaloacetate-decarboxylating)(NADP+): H9L16_03525.
- Nitrite <=> Nitric oxide. Nitric oxide + H2O + Ferricytochrome c <=> Nitrite + Ferrocytochrome c + H+ (R00783, EC 1.7.2.1). Catalysed by nitrite reductase (NO-forming): nirK (H9L16_00040).
- Nitrite <=> Nitric oxide. Nitric oxide + H2O + Oxidized azurin <=> Nitrite + Reduced azurin + H+ (R00785, EC 1.7.2.1). Catalysed by nitrite reductase (NO-forming): nirK.
- Nitric oxide <=> Nitrous oxide. 2 Nitric oxide + 2 Ferrocytochrome c + 2 H+ <=> Nitrous oxide + 2 Ferricytochrome c + H2O (R00294, EC 1.7.2.5). Catalysed by nitric oxide reductase subunit B: H9L16_00005.
- Fumarate + Acetoacetate <=> 4-Fumarylacetoacetate. Acetoacetate + Fumarate <=> 4-Fumarylacetoacetate + H2O (R01364, EC 3.7.1.2). Catalysed by fumarylacetoacetate (FAA) hydrolase: H9L16_07490.
- (S)-Malate <=> Glyoxylate. (S)-Malate + CoA <=> Acetyl-CoA + H2O + Glyoxylate (R00472, EC 2.3.3.9). Catalysed by malate synthase: H9L16_04115.
- Pyruvate <=> Acetyl-CoA. Pyruvate + CoA + NAD+ <=> Acetyl-CoA + CO2 + NADH + H+ (R00209, EC 1.2.1.104). Catalysed by pyruvate dehydrogenase E1 component: aceE (H9L16_03505); dihydrolipoyl dehydrogenase: lpdA (H9L16_03280).

This pathway is Microbial metabolism in diverse environments - Thermomonas carbonis.
KEGG pathway tcn01120
Class: Pathway map
